# Bacterial chemotaxis - Brevundimonas sp. MF30-B
KEGG pathway brf02030
Organism: Brevundimonas sp. MF30-B (Prokaryotes > Bacteria > Alphaproteobacteria > Brevundimonas)
Genes are placed on KEGG's reference pathway by orthology. The organism may not use every step.
Only part of this genome's gene assignments is listed here.
Class: Cellular Processes > Cell motility

Interactions and regulation (reference wiring, genes placed by orthology)
  Key: -> activation, -| inhibition, => induced expression, =| repressed expression, --- binding, -+- dissociation, ..> indirect effect, -/- lost interaction, ... state change.
  the complex of fliN + fliM + fliG ..> motA

Genes
  E4M01_12550: methyltransferase domain-containing protein [K00575; EC 2.1.1.80]
  fliG (E4M01_00795): flagellar motor switch protein FliG [K02410]
  fliM (E4M01_04235): flagellar motor switch protein FliM [K02416]
  fliN (E4M01_00805): flagellar motor switch protein FliN [K02417]
  fliN (E4M01_07520): flagellar motor switch protein FliN [K02417]
  motA (E4M01_01655): chemotaxis protein MotA [K02556]
